Cardiolipin Biosynthesis CL(a-13:0/i-19:0/i-20:0/i-24:0) (SMP0047781, PW048687)

Organism: Homo sapiens
Category: Disease

Description
Cardiolipin (CL) is an important component of the inner mitochondrial membrane where it constitutes about 20% of the total lipid composition. It is essential for the optimal function of numerous enzymes that are involved in mitochondrial energy metabolism. (Wikipedia) Cardiolipin biosynthesis occurs mainly in the mitochondria, but there also exists an alternative synthesis route for CDP-diacylglycerol that takes place in the endoplasmic reticulum. This second route may supplement this pathway. All membrane-localized enzymes are coloured dark green in the image. First, dihydroxyacetone phosphate (or glycerone phosphate) from glycolysis is used by the cytosolic enzyme glycerol-3-phosphate dehydrogenase [NAD(+)] to synthesize sn-glycerol 3-phosphate. Second, the mitochondrial outer membrane enzyme glycerol-3-phosphate acyltransferase esterifies an acyl-group to the sn-1 position of sn-glycerol 3-phosphate to form 1-acyl-sn-glycerol 3-phosphate (lysophosphatidic acid or LPA). Third, the enzyme 1-acyl-sn-glycerol-3-phosphate acyltransferase converts LPA into phosphatidic acid (PA or 1,2-diacyl-sn-glycerol 3-phosphate) by esterifying an acyl-group to the sn-2 position of the glycerol backbone. PA is then transferred to the inner mitochondrial membrane to continue cardiolipin synthesis. Fourth, magnesium-dependent phosphatidate cytidylyltransferase catalyzes the conversion of PA into CDP-diacylglycerol. Fifth, CDP-diacylglycerol--glycerol-3-phosphate 3-phosphatidyltransferase synthesizes phosphatidylglycerophosphate (PGP). Sixth, phosphatidylglycerophosphatase and protein-tyrosine phosphatase dephosphorylates PGP to form phosphatidylglycerol (PG). Last, cardiolipin synthase catalyzes the synthesis of cardiolipin by transferring a phosphatidyl group from a second CDP-diacylglycerol to PG. It requires a divalent metal cation cofactor. Newly synthesized cardiolipins undergo remodeling, a process carried out by the enzyme tafazzin. A mutated tafazzin gene disrupts this post-synthetic remodeling and causes Barth syndrome (BTHS), an X-linked human disease (PMID: 16973164). BTHS patients seem to lack acyl specificity and consequently, many potential cardiolipin species can exist (PMID: 16226238).

Reactions
1. NADH + Dihydroxyacetone phosphate + Hydrogen Ion => NAD + Glycerol 3-phosphate; enzyme: Glycerol-3-phosphate dehydrogenase [NAD(+)], cytoplasmic (GPD1)
2. Anteisotridecanoyl-CoA + Glycerol 3-phosphate => Coenzyme A + LPA(a-13:0/0:0); enzyme: Glycerol-3-phosphate acyltransferase 1, mitochondrial (GPAM)
3. LPA(a-13:0/0:0) + Isononadecanoyl-CoA => Coenzyme A + PA(a-13:0/i-19:0); enzyme: 1-acyl-sn-glycerol-3-phosphate acyltransferase epsilon (AGPAT5)
4. Cytidine triphosphate + PA(a-13:0/i-19:0) => CDP-DG(a-13:0/i-19:0) + Pyrophosphate; enzyme: Phosphatidate cytidylyltransferase 2 (CDS2); EC 2.7.7.41
5. CDP-DG(a-13:0/i-19:0) + Glycerol 3-phosphate => Cytidine monophosphate + PGP(a-13:0/i-19:0); enzyme: CDP-diacylglycerol--glycerol-3-phosphate 3-phosphatidyltransferase, mitochondrial (PGS1); EC 2.7.8.5
6. Water + PGP(a-13:0/i-19:0) => PG(a-13:0/i-19:0) + Phosphate; enzyme: Phosphatidylglycerophosphatase and protein-tyrosine phosphatase 1 (PTPMT1)
7. PG(a-13:0/i-19:0) + CDP-DG(i-20:0/i-24:0) => Cytidine monophosphate + CL(a-13:0/i-19:0/i-20:0/i-24:0); enzyme: Cardiolipin synthase (CRLS1)

Linked pathways
Glycolysis via Dihydroxyacetone phosphate

Proteins
Phosphatidate cytidylyltransferase 2 (CDS2, O95674); Cardiolipin synthase (CRLS1, Q9UJA2); CDP-diacylglycerol--glycerol-3-phosphate 3-phosphatidyltransferase, mitochondrial (PGS1, Q32NB8); Glycerol-3-phosphate acyltransferase 1, mitochondrial (GPAM, Q9HCL2); Glycerol-3-phosphate dehydrogenase [NAD(+)], cytoplasmic (GPD1, P21695); Phosphatidylglycerophosphatase and protein-tyrosine phosphatase 1 (PTPMT1, Q8WUK0); 1-acyl-sn-glycerol-3-phosphate acyltransferase epsilon (AGPAT5, Q9NUQ2)

Metabolites
Anteisotridecanoyl-CoA; CDP-DG(a-13:0/i-19:0); CDP-DG(i-20:0/i-24:0); CL(a-13:0/i-19:0/i-20:0/i-24:0); Coenzyme A; Cytidine monophosphate; Cytidine triphosphate; Dihydroxyacetone phosphate; Glycerol 3-phosphate; Hydrogen Ion; Isononadecanoyl-CoA; LPA(a-13:0/0:0); NAD; NADH; PA(a-13:0/i-19:0); PG(a-13:0/i-19:0); PGP(a-13:0/i-19:0); Phosphate; Pyrophosphate; Water

References
PMID 16678169, PMID 21173190, PMID 22409430, PMID 18238778, PMID 16460752, PMID 24549054, PMID 7772607, PMID 14702039, PMID 17974005